Cardiolipin Biosynthesis CL(i-14:0/a-13:0/i-16:0/i-18:0) (SMP0061192, PW062143)

Organism: Homo sapiens
Category: Disease

Summary
Cardiolipin (CL) is an important component of the inner mitochondrial membrane where it constitutes about 20% of the total lipid composition. It is essential for the optimal function of numerous enzymes that are involved in mitochondrial energy metabolism. (Wikipedia) Cardiolipin biosynthesis occurs mainly in the mitochondria, but there also exists an alternative synthesis route for CDP-diacylglycerol that takes place in the endoplasmic reticulum. This second route may supplement this pathway. All membrane-localized enzymes are coloured dark green in the image. First, dihydroxyacetone phosphate (or glycerone phosphate) from glycolysis is used by the cytosolic enzyme glycerol-3-phosphate dehydrogenase [NAD(+)] to synthesize sn-glycerol 3-phosphate. Second, the mitochondrial outer membrane enzyme glycerol-3-phosphate acyltransferase esterifies an acyl-group to the sn-1 position of sn-glycerol 3-phosphate to form 1-acyl-sn-glycerol 3-phosphate (lysophosphatidic acid or LPA). Third, the enzyme 1-acyl-sn-glycerol-3-phosphate acyltransferase converts LPA into phosphatidic acid (PA or 1,2-diacyl-sn-glycerol 3-phosphate) by esterifying an acyl-group to the sn-2 position of the glycerol backbone. PA is then transferred to the inner mitochondrial membrane to continue cardiolipin synthesis. Fourth, magnesium-dependent phosphatidate cytidylyltransferase catalyzes the conversion of PA into CDP-diacylglycerol. Fifth, CDP-diacylglycerol--glycerol-3-phosphate 3-phosphatidyltransferase synthesizes phosphatidylglycerophosphate (PGP). Sixth, phosphatidylglycerophosphatase and protein-tyrosine phosphatase dephosphorylates PGP to form phosphatidylglycerol (PG). Last, cardiolipin synthase catalyzes the synthesis of cardiolipin by transferring a phosphatidyl group from a second CDP-diacylglycerol to PG. It requires a divalent metal cation cofactor. Newly synthesized cardiolipins undergo remodeling, a process carried out by the enzyme tafazzin. A mutated tafazzin gene disrupts this post-synthetic remodeling and causes Barth syndrome (BTHS), an X-linked human disease (PMID: 16973164). BTHS patients seem to lack acyl specificity and consequently, many potential cardiolipin species can exist (PMID: 16226238).

Reactions and transport
1. NADH + Dihydroxyacetone phosphate + Hydrogen Ion => NAD + Glycerol 3-phosphate; catalyst: Glycerol-3-phosphate dehydrogenase [NAD(+)], cytoplasmic (GPD1)
2. Isotetradecanoyl-CoA + Glycerol 3-phosphate => Coenzyme A + LPA(i-14:0/0:0); catalyst: Glycerol-3-phosphate acyltransferase 1, mitochondrial (GPAM)
3. LPA(i-14:0/0:0) + Anteisotridecanoyl-CoA => Coenzyme A + PA(i-14:0/a-13:0); catalyst: 1-acyl-sn-glycerol-3-phosphate acyltransferase epsilon (AGPAT5)
4. Cytidine triphosphate + PA(i-14:0/a-13:0) => CDP-DG(i-14:0/a-13:0) + Pyrophosphate; catalyst: Phosphatidate cytidylyltransferase 2 (CDS2); EC 2.7.7.41
5. CDP-DG(i-14:0/a-13:0) + Glycerol 3-phosphate => Cytidine monophosphate + PGP(i-14:0/a-13:0); catalyst: CDP-diacylglycerol--glycerol-3-phosphate 3-phosphatidyltransferase, mitochondrial (PGS1); EC 2.7.8.5
6. Water + PGP(i-14:0/a-13:0) => PG(i-14:0/a-13:0) + Phosphate; catalyst: Phosphatidylglycerophosphatase and protein-tyrosine phosphatase 1 (PTPMT1)
7. PG(i-14:0/a-13:0) + CDP-DG(i-16:0/i-18:0) => Cytidine monophosphate + CL(i-14:0/a-13:0/i-16:0/i-18:0); catalyst: Cardiolipin synthase (CRLS1)

Linked pathways
Glycolysis via Dihydroxyacetone phosphate

Proteins
Phosphatidate cytidylyltransferase 2 (CDS2, O95674); Cardiolipin synthase (CRLS1, Q9UJA2); CDP-diacylglycerol--glycerol-3-phosphate 3-phosphatidyltransferase, mitochondrial (PGS1, Q32NB8); Glycerol-3-phosphate acyltransferase 1, mitochondrial (GPAM, Q9HCL2); Glycerol-3-phosphate dehydrogenase [NAD(+)], cytoplasmic (GPD1, P21695); Phosphatidylglycerophosphatase and protein-tyrosine phosphatase 1 (PTPMT1, Q8WUK0); 1-acyl-sn-glycerol-3-phosphate acyltransferase epsilon (AGPAT5, Q9NUQ2)

Metabolites
Anteisotridecanoyl-CoA; CDP-DG(i-14:0/a-13:0); CDP-DG(i-16:0/i-18:0); CL(i-14:0/a-13:0/i-16:0/i-18:0); Coenzyme A; Cytidine monophosphate; Cytidine triphosphate; Dihydroxyacetone phosphate; Glycerol 3-phosphate; Hydrogen Ion; Isotetradecanoyl-CoA; LPA(i-14:0/0:0); NAD; NADH; PA(i-14:0/a-13:0); PG(i-14:0/a-13:0); PGP(i-14:0/a-13:0); Phosphate; Pyrophosphate; Water

References
PMID 16678169, PMID 21173190, PMID 22409430, PMID 18238778, PMID 16460752, PMID 24549054, PMID 7772607, PMID 14702039, PMID 17974005